Pentose phosphate pathway in Lactiplantibacillus plantarum WCFS1
Subsystem of LPL_RA1 (Devlin-Moyer/macaw), a genome-scale metabolic model of Lactiplantibacillus plantarum WCFS1. It holds 23 reactions and 29 genes.

- ATP + D-Ribose <-> ADP + D-Ribose 5-phosphate in the system. ATP:D-ribose 5-phosphotransferase (EC 2.7.1.15), encoded by lp_3660 or lp_0500 or lp_2251.
- ATP + D-Ribose 5-phosphate <-> AMP + 5-Phospho-alpha-D-ribose 1-diphosphate in the system. ATP:D-ribose-5-phosphate diphosphotransferase (EC 2.7.6.1), encoded by lp_0471 or lp_2166.
- D-Ribose 5-phosphate <-> D-Ribulose 5-phosphate in the system. D-ribose-5-phosphate aldose-ketose-isomerase (EC 5.3.1.6), encoded by lp_0602.
- NADP+ + 6-Phospho-D-gluconate <-> NADPH + CO2 + H+ + D-Ribulose 5-phosphate in the system. 6-phospho-D-gluconate:NADP+ 2-oxidoreductase (decarboxylating) (EC 1.1.1.44, 1.1.1.351), encoded by lp_1541 or lp_1251.
- D-Ribulose 5-phosphate <-> D-Xylulose 5-phosphate in the system. D-Ribulose-5-phosphate 3-epimerase (EC 5.1.3.1), encoded by lp_1621.
- Orthophosphate + D-Xylulose 5-phosphate <-> H2O + D-Glyceraldehyde 3-phosphate + Acetyl phosphate in the system. D-xylulose 5-phosphate D-glyceraldehyde-3-phosphate-lyase (adding phosphate; acetyl-phosphate-forming) (EC 4.1.2.9), encoded by lp_2659 or lp_3551.
- 2-Deoxy-D-ribose 5-phosphate <-> Acetaldehyde + D-Glyceraldehyde 3-phosphate in the system. 2-deoxy-D-ribose-5-phosphate acetaldehyde-lyase (D-glyceraldehyde-3-phosphate-forming) (EC 4.1.2.4), encoded by lp_0497.
- D-Glyceraldehyde 3-phosphate + Sedoheptulose 7-phosphate <-> D-Ribose 5-phosphate + D-Xylulose 5-phosphate in the system. sedoheptulose-7-phosphate:D-glyceraldehyde-3-phosphate glycolaldehyde transferase (EC 2.2.1.1), encoded by lp_3538 or lp_3135 or lp_1083.
- alpha-D-Ribose 1-phosphate <-> D-Ribose 5-phosphate in the system. D-Ribose 1,5-phosphomutase (EC 5.4.2.2, 5.4.2.7), encoded by lp_0764.
- D-Glyceraldehyde 3-phosphate + beta-D-Fructose 6-phosphate <-> D-Xylulose 5-phosphate + D-Erythrose 4-phosphate in the system. beta-D-Fructose 6-phosphate:D-glyceraldehyde-3-phosphate glycolaldehyde transferase (EC 2.2.1.1), encoded by lp_3538 or lp_3135 or lp_1083.
- D-Glyceraldehyde 3-phosphate + Sedoheptulose 7-phosphate <-> D-Erythrose 4-phosphate + beta-D-Fructose 6-phosphate in the system. sedoheptulose-7-phosphate:D-glyceraldehyde-3-phosphate glyceronetransferase (EC 2.2.1.2), encoded by lp_3539.
- 2-Dehydro-3-deoxy-6-phospho-D-gluconate <-> Pyruvate + D-Glyceraldehyde 3-phosphate in the system. 2-dehydro-3-deoxy-6-phospho-D-gluconate D-glyceraldehyde-3-phosphate-lyase (pyruvate-forming) (EC 4.1.2.14, 4.1.2.55), encoded by lp_0252.
- NAD+ + 6-Phospho-D-gluconate <-> NADH + CO2 + H+ + D-Ribulose 5-phosphate in the system. 6-phospho-D-gluconate:NAD+ 2-oxidoreductase (decarboxylating) (EC 1.1.1.343, 1.1.1.351), encoded by lp_1541 or lp_1251.
- NAD+ + beta-D-Glucose <-> NADH + H+ + D-Glucono-1,5-lactone in the system. beta-D-Glucose:NAD+ 1-oxoreductase (EC 1.1.1.47), encoded by lp_1674 or lp_3033 or lp_3500 or lp_3045.
- NADP+ + beta-D-Glucose <-> NADPH + H+ + D-Glucono-1,5-lactone in the system. beta-D-Glucose:NADP+ 1-oxoreductase (EC 1.1.1.47), encoded by lp_1674 or lp_3033 or lp_3500 or lp_3045.
- ATP + 2-Dehydro-3-deoxy-D-gluconate <-> ADP + 2-Dehydro-3-deoxy-6-phospho-D-gluconate in the system. ATP:2-dehydro-3-deoxy-D-gluconate 6-phosphotransferase (EC 2.7.1.45, 2.7.1.178), encoded by lp_0253.
- D-Glucosaminate-6-phosphate <-> Ammonia + 2-Dehydro-3-deoxy-6-phospho-D-gluconate in the system. D-glucosaminate-6-phosphate ammonia-lyase; (EC 4.3.1.29), encoded by lp_0251.
- NADP+ + D-Gluconic acid <-> NADPH + H+ + 2-Keto-D-gluconic acid in the system. D-gluconate:NADP+ 2-oxidoreductase (EC 1.1.1.215), encoded by lp_0785 or lp_2790.
- NADP+ + beta-D-Glucose 6-phosphate <-> NADPH + H+ + D-Glucono-1,5-lactone 6-phosphate in the system. beta-D-glucose-6-phosphate:NADP+ 1-oxoreductase (EC 1.1.1.49, 1.1.1.363), encoded by lp_2681.
- H2O + D-Glucono-1,5-lactone 6-phosphate <-> 6-Phospho-D-gluconate in the system. 6-Phospho-D-glucono-1,5-lactone lactonohydrolase (EC 3.1.1.31), encoded by lp_2219.
- NAD+ + beta-D-Glucose 6-phosphate <-> NADH + H+ + D-Glucono-1,5-lactone 6-phosphate in the system. beta-D-glucose-6-phosphate:NAD+ 1-oxidoreductase (EC 1.1.1.363, 1.1.1.388), encoded by lp_2681.
- ADP + 2-Deoxy-D-ribose 5-phosphate <-> ATP + Deoxyribose in the system. Deoxyribokinase (EC 2.7.1.15), encoded by lp_3660 or lp_0500 or lp_2251.
- ATP + D-Glycerate <-> ADP + 2-Phospho-D-glycerate in the system. ATP:(R)-glycerate 2-phosphotransferase (EC 2.7.1.165), encoded by lp_3266.

Genes: lp_0471, lp_2166, lp_3660, lp_0500, lp_2251, lp_0602, lp_0764, lp_0497, lp_1674, lp_3033, lp_3500, lp_3045, lp_1541, lp_1251, lp_1621, lp_0253, lp_2659, lp_3551, lp_3538, lp_3135, lp_1083, lp_0785, lp_2790, lp_3539, lp_2219, lp_2681, lp_0252, lp_3266, lp_0251